Glyoxylate and dicarboxylate metabolism in Brucella melitensis biotype 2 (strain ATCC 23457)
Subsystem of Path2Models BMID000000141914, a genome-scale metabolic model of Brucella melitensis biotype 2 (strain ATCC 23457). It holds 35 reactions and 53 genes.
The model assigns no subsystems; reactions are grouped by the KEGG pathway of their KEGG reaction, so a group may be only a fragment of its pathway. Arrows are two-way because the pipeline did not curate directions.

1. isocitrate hydro-lyase (cis-aconitate-forming) (MNXR30609_i), EC 4.2.1.3
   H2O + cis-aconitate(3-) <-> isocitrate(3-)  (intracellular)
   Genes: BMEA_A0098
   KEGG R01900

2. isocitrate glyoxylate-lyase (succinate-forming) (MNXR31733_i), EC 4.1.3.1
   isocitrate(3-) <-> succinate(2-) + glyoxylate  (intracellular)
   Genes: BMEA_A1667
   KEGG R00479

3. acetyl-CoA:glyoxylate C-acetyltransferase (thioester-hydrolysing, carboxymethyl-forming) (MNXR3388_i), EC 2.3.3.9, 4.1.3.2
   H2O + acetyl-CoA(4-) + glyoxylate <-> H(+) + CoA + (S)-malate  (intracellular)
   Genes: BMEA_A1703 or MetaCyc_GJOX_1660_MONOMER
   KEGG R00472

4. (S)-malate:NAD+ oxidoreductase (MNXR3464_i), EC 1.1.1.299, 1.1.1.37, 1.1.1.38
   H(+) + NADH(2-) + oxaloacetate <-> NAD(+) + (S)-malate  (intracellular)
   Genes: BMEA_A1984 or MetaCyc_GJOX_1931_MONOMER
   KEGG R00342

5. (S)-Malate:CoA ligase (ADP-forming) (MNXR9750_i), EC 6.2.1.9
   CoA + ATP + (S)-malate <-> (S)-malyl-CoA + ADP + phosphate  (intracellular)
   Genes: MetaCyc_GJOX_1929_MONOMER
   KEGG R01256

6. (3S)-3-carboxy-3-hydroxypropanoyl-CoA glyoxylate-lyase (acetyl-CoA-forming) (MNXR7109_i), EC 4.1.3.24
   acetyl-CoA(4-) + glyoxylate <-> (S)-malyl-CoA  (intracellular)
   KEGG R00473

7. D-Glycerate:NAD+ 2-oxidoreductase (MNXR2769_i), EC 1.1.1.26, 1.1.1.29, 1.1.1.79, 1.1.1.81
   H(+) + NADH(2-) + 3-hydroxypyruvate <-> D-glycerate + NAD(+)  (intracellular)
   Genes: BMEA_A0005 or BMEA_A0392 or MetaCyc_GJOX_375_MONOMER or MetaCyc_GJOX_2178_MONOMER
   KEGG R01388

8. D-Glycerate:NADP+ 2-oxidoreductase (MNXR3016_i), EC 1.1.1.79, 1.1.1.81, 1.1.1.92
   H(+) + 3-hydroxypyruvate + NADPH <-> D-glycerate + NADP(+)  (intracellular)
   Genes: BMEA_A0005 or BMEA_A0392 or MetaCyc_GJOX_375_MONOMER
   KEGG R01392

9. (R)-Glycerate:NAD+ oxidoreductase (MNXR5147_i), EC 1.1.1.-, 1.1.1.60
   H(+) + NADH(2-) + 2-hydroxy-3-oxopropanoate <-> D-glycerate + NAD(+)  (intracellular)
   Genes: MetaCyc_GJOX_2331_MONOMER
   KEGG R01745

10. (R)-Glycerate:NADP+ oxidoreductase (MNXR6034_i), EC 1.1.1.60
   H(+) + 2-hydroxy-3-oxopropanoate + NADPH <-> D-glycerate + NADP(+)  (intracellular)
   Genes: MetaCyc_GJOX_2331_MONOMER
   KEGG R01747

11. glycolate:NADP+ oxidoreductase (MNXR2760_i), EC 1.1.1.26, 1.1.1.79
   H(+) + NADPH + glyoxylate <-> glycolate + NADP(+)  (intracellular)
   Genes: BMEA_A0005 or BMEA_B0180 or BMEA_B0181 or BMEA_B0182
   KEGG R00465

12. Glycolate:oxygen 2-oxidoreductase (MNXR2764_i), EC 1.1.3.-, 1.1.3.15
   hydrogen peroxide + glyoxylate <-> glycolate + dioxygen  (intracellular)
   Genes: BMEA_B0180 or BMEA_B0181 or BMEA_B0182 or BMEA_A0005
   KEGG R00475

13. 2-Phosphoglycolate phosphohydrolase (MNXR4193_i), EC 3.1.3.18
   H2O + 2-phosphonatoglycolate(3-) <-> glycolate + phosphate  (intracellular)
   Genes: BMEA_A0322 or BMEA_A1043 or BMEA_A1049 or MetaCyc_GJOX_1018_MONOMER
   KEGG R01334

14. Glycolate:NAD+ oxidoreductase (MNXR2759_i), EC 1.1.1.26, 1.1.1.29, 1.1.1.79
   H(+) + NADH(2-) + glyoxylate <-> glycolate + NAD(+)  (intracellular)
   Genes: BMEA_A0005 or BMEA_B0180 or BMEA_B0181 or BMEA_B0182
   KEGG R00717

15. glycolate:acceptor 2-oxidoreductase (MNXR56637_i), EC 1.1.99.14
   AH2 + glyoxylate <-> glycolate + an oxidized electron acceptor  (intracellular)
   Genes: BMEA_A0005 or BMEA_B0180 or BMEA_B0181 or BMEA_B0182
   KEGG R00476

16. glycine synthase (MNXR2758_i), EC 1.4.4.2, 1.8.1.4, 2.1.2.10
   glycine + (6S)-5,6,7,8-tetrahydrofolate + NAD(+) <-> NADH(2-) + CO(2) + NH4(+) + (6R)-5,10-methylenetetrahydrofolate  (intracellular)
   Genes: BMEA_B0702 or BMEA_B0703 or MetaCyc_GJOX_2866_MONOMER
   KEGG R01221

17. Formate:NAD+ oxidoreductase (MNXR2200_i), EC 1.2.1.2
   formate + NAD(+) <-> NADH(2-) + CO(2)  (intracellular)
   Genes: MetaCyc_GJOX_3059_MONOMER
   KEGG R00519

18. 5,10-Methylenetetrahydrofolate:glycine hydroxymethyltransferase (MNXR2619_i), EC 2.1.2.1
   (6R)-5,10-methylenetetrahydrofolate + H2O + glycine <-> L-serine + (6S)-5,6,7,8-tetrahydrofolate  (intracellular)
   Genes: BMEA_A0804 or BMEA_B0703 or MetaCyc_GJOX_776_MONOMER
   KEGG R00945

19. L-Serine:glyoxylate aminotransferase (MNXR5465_i), EC 2.6.1.45
   L-serine + glyoxylate <-> glycine + 3-hydroxypyruvate  (intracellular)
   Genes: BMEA_A0804
   KEGG R00588

20. hydroxypyruvate aldose-ketose-isomerase (MNXR3014_i), EC 5.3.1.22
   3-hydroxypyruvate <-> 2-hydroxy-3-oxopropanoate  (intracellular)
   Genes: BMEA_B0148
   KEGG R01394

21. 10-Formyltetrahydrofolate amidohydrolase (MNXR2317_i), EC 3.5.1.10
   H2O + 10-formyltetrahydrofolate(2-) <-> H(+) + formate + (6S)-5,6,7,8-tetrahydrofolate  (intracellular)
   Genes: BMEA_B0891 or MetaCyc_GJOX_3049_MONOMER
   KEGG R00944

22. N-Formyl-L-glutamate amidohydrolase (MNXR31971_i), EC 3.5.1.68
   formate + L-glutamate <-> N-formyl-L-glutamate(2-) + H2O  (intracellular)
   Genes: MetaCyc_GJOX_2232_MONOMER or MetaCyc_GJOX_2872_MONOMER or MetaCyc_GJOX_1756_MONOMER
   KEGG R00525

23. L-Glutamate:ammonia ligase (ADP-forming) (MNXR32767_i), EC 6.3.1.2
   H(+) + L-glutamine zwitterion + ADP + phosphate <-> NH4(+) + ATP + L-glutamate  (intracellular)
   Genes: BMEA_A1045 or BMEA_B0710 or BMEA_B0746 or MetaCyc_GJOX_2873_MONOMER or MetaCyc_GJOX_2907_MONOMER
   KEGG R00253

24. L-glutamate:ferredoxin oxidoreductase (transaminating) (MNXR35431_i), EC 1.4.7.1
   2 H(+) + 2 reduced ferredoxin + 2-oxoglutarate + L-glutamine zwitterion <-> 2 oxidized ferredoxin + 2 L-glutamate  (intracellular)
   Genes: MetaCyc_GJOX_2242_MONOMER
   KEGG R00021

25. hydrogen-peroxide:hydrogen-peroxide oxidoreductase (MNXR1045_i), EC 1.11.1.21, 1.11.1.6
   2 H2O + dioxygen <-> 2 hydrogen peroxide  (intracellular)
   Genes: BMEA_B0354 or MetaCyc_GJOX_2530_MONOMER or MetaCyc_GJOX_687_MONOMER
   KEGG R00009

26. Glyoxylate:oxygen oxidoreductase (MNXR2738_i), EC 1.2.3.5
   H2O + dioxygen + glyoxylate <-> H(+) + hydrogen peroxide + oxalate(2-)  (intracellular)
   Genes: MetaCyc_GJOX_2202_MONOMER
   KEGG R00466

27. 4-hydroxy-2-oxoglutarate glyoxylate-lyase (pyruvate-forming) (MNXR1487_i), EC 4.1.1.3, 4.1.2.14, 4.1.3.16
   pyruvate + glyoxylate <-> 4-hydroxy-2-oxoglutarate(2-)  (intracellular)
   Genes: BMEA_B0088
   KEGG R00470

28. citrate hydro-lyase (cis-aconitate-forming) (MNXR443_i), EC 4.2.1.3, 4.2.1.4
   H2O + cis-aconitate(3-) <-> citrate  (intracellular)
   Genes: BMEA_A0098 or MetaCyc_GJOX_92_MONOMER
   KEGG R01325

29. acetyl-CoA:oxaloacetate C-acetyltransferase (thioester-hydrolysing) (MNXR1298_i), EC 2.3.3.1, 2.3.3.3, 4.1.3.7
   H2O + acetyl-CoA(4-) + oxaloacetate <-> H(+) + CoA + citrate  (intracellular)
   Genes: BMEA_A1192 or BMEA_B0169 or BMEA_B0860 or MetaCyc_GJOX_1158_MONOMER
   KEGG R00351

30. Acetyl-CoA:acetyl-CoA C-acetyltransferase (MNXR341_i), EC 2.3.1.16, 2.3.1.9
   CoA + acetoacetyl-CoA(4-) <-> 2 acetyl-CoA(4-)  (intracellular)
   Genes: BMEA_A1822 or BMEA_B0427 or BMEA_B0773
   KEGG R00238

31. (R)-Methylmalonyl-CoA CoA-carbonylmutase (MNXR3604_i), EC 5.4.99.2
   succinyl-CoA(5-) <-> (R)-methylmalonyl-CoA(5-)  (intracellular)
   Genes: BMEA_A1234
   KEGG R00833

32. Methylmalonyl-CoA epimerase (MNXR3601_i), EC 5.1.99.1
   (R)-methylmalonyl-CoA(5-) <-> (S)-methylmalonyl-CoA(5-)  (intracellular)
   Genes: BMEA_A0860
   KEGG R02765

33. Propanoyl-CoA:carbon-dioxide ligase (ADP-forming) (MNXR4384_i), EC 6.4.1.3
   H(+) + (S)-methylmalonyl-CoA(5-) + ADP + phosphate <-> ATP + bicarbonate + propionyl-CoA(4-)  (intracellular)
   Genes: BMEA_A1233
   KEGG R01859

34. (2S)-ethylmalonyl-CoA epimerase (MNXR61288_i), EC 5.1.99.1
   (2S)-ethylmalonyl-CoA <-> (S)-ethylmalonyl-CoA  (intracellular)
   Genes: BMEA_A0860
   KEGG R09979

35. (3R)-3-Hydroxybutanoyl-CoA hydro-lyase (MNXR154_i), EC 1.1.1.36, 4.2.1.55
   H2O + crotonoyl-CoA(4-) <-> (R)-3-hydroxybutanoyl-CoA(4-)  (intracellular)
   KEGG R03027